1163739.3 (emmamglass/PATHGENN): Amino sugar and nucleotide sugar metabolism
Organism: Helicobacter pylori Shi417
21 reactions and 17 genes.
The model file names no subsystems; reactions are grouped by the subsystem or pathway that their identifiers have in BiGG, VMH, KEGG or MetaCyc, so a group may be only a fragment of its pathway.
Gene identifiers with a prefix, such as eth:CK496_09745, appear to be sequence matches in KEGG and can belong to other species.

1. [1,4-(N-Acetyl-beta-D-glucosaminyl)]n glycanohydrolase (rxn06152_c), EC 3.2.1.14
   H2O ⇌ N-Acetyl-D-glucosaminide  (cytosol)
   Genes: eth:CK496_09745 or roc:HF520_08005

2. [1,4-(N-Acetyl-beta-D-glucosaminyl)]n glycanohydrolase (rxn15160_c), EC 3.2.1.14
   H2O → N-Acetyl-beta-D-glucosamine  (cytosol)
   Genes: eth:CK496_09745 or roc:HF520_08005

3. chitobiose N-acetylglucosaminohydrolase (rxn15005_c), EC 3.2.1.52
   Chitobiose + H2O ⇌ 2 N-Acetyl-beta-D-glucosamine  (cytosol)
   Genes: gdj:Gdia_1396

4. Phosphoglucosamine Mutase (rxn32450_c), EC 5.4.2.10
   D-Glucosamine phosphate ⇌ D-Glucosamine1-phosphate  (cytosol)
   Genes: hhr:HPSH417_00355

5. Glucosamine-1-Phosphate N-Acetyltransferase (rxn30020_c), EC 2.3.1.157
   Acetyl-CoA + D-Glucosamine1-phosphate → CoA + H+ + N-Acetyl-D-glucosamine1-phosphate  (cytosol)
   Genes: hhr:HPSH417_03280

6. Udp-N-Acetylglucosamine Diphosphorylase (rxn30068_c), EC 2.7.7.23
   UTP + N-Acetyl-D-glucosamine1-phosphate ⇌ PPi + UDP-N-acetylglucosamine  (cytosol)
   Genes: hhr:HPSH417_03280

7. UDP-N-acetyl-D-glucosamine 2-epimerase (rxn00292_c), EC 3.2.1.183, 5.1.3.14
   UDP-N-acetylglucosamine + H2O ⇌ N-Acetyl-D-mannosamine + UDP  (cytosol)
   Genes: fer:FNB15_03035

8. phosphoenolpyruvate:N-acetyl-D-mannosamine C-(1-carboxyvinyl)transferase (phosphate-hydrolysing, 2-carboxy-2-oxoethyl-forming) (rxn15255_c), EC 2.5.1.56
   N-Acetyl-D-mannosamine + H2O + Phosphoenolpyruvate → 5-acetamido-3,5-dideoxy-D-glycero-beta-D-galacto-non-2-ulopyranosonate + Phosphate  (cytosol)
   Genes: cux:CUP3940_0880

9. CTP:N-acetylneuraminate cytidylyltransferase (rxn15146_c), EC 2.7.7.43
   5-acetamido-3,5-dideoxy-D-glycero-beta-D-galacto-non-2-ulopyranosonate + CTP → CMP-N-acetylneuraminate + PPi + H+  (cytosol)
   Genes: cji:CJSA_1085

10. ATP:N-acyl-D-mannosamine 6-phosphotransferase (rxn01951_c), EC 2.7.1.60
   ATP + N-Acetyl-D-mannosamine ⇌ ADP + H+ + N-Acetylmannosamine 6-phosphate  (cytosol)
   Genes: fer:FNB15_03035

11. Phosphoenolpyruvate:N-Acetyl-D-Mannosamine-6-Phosphate C-(1-Carboxyvinyl)Transferase (Phosphate-Hydrolysing, 2-Carboxy-2-Oxoethyl-Forming) (rxn03064_c), EC 2.5.1.56, 2.5.1.57
   N-Acetylmannosamine 6-phosphate + H2O + Phosphoenolpyruvate → N-Acetylneuraminate 9-phosphate + Phosphate  (cytosol)
   Genes: cux:CUP3940_0880

12. Udp-N-Acetylglucosamine Hydro-Lyase (Inverting; Udp-2-Acetamido-2,6-Dideoxy-Beta-L-Arabino-Hexos-4-Ulose-Forming) (rxn16543_c), EC 4.2.1.115
   UDP-N-acetylglucosamine → UDP-2-acetamido-2,6-dideoxy-beta-L-arabino-4-hexulose + H2O  (cytosol)
   Genes: hhr:HPSH417_04070

13. Udp-4-Amino-4,6-Dideoxy-N-Acetyl-Beta-L-Altrosamine:2-Oxoglutarate Aminotransferase (rxn16666_c), EC 2.6.1.92
   UDP-2-acetamido-4-amino-2,4,6-trideoxy-beta-L-altrose + 2-Oxoglutarate ⇌ UDP-2-acetamido-2,6-dideoxy-beta-L-arabino-4-hexulose + L-Glutamate  (cytosol)
   Genes: hhr:HPSH417_05135

14. Phosphoenolpyruvate:Udp-N-Acetyl-D-Glucosamine 1-Carboxyvinyl-Transferase (rxn00461_c), EC 2.5.1.7
   UDP-N-acetylglucosamine + Phosphoenolpyruvate → UDP-N-acetylglucosamine enolpyruvate + Phosphate  (cytosol)
   Genes: hhr:HPSH417_03135

15. UDP-N-acetylmuramate:NADP+ oxidoreductase (rxn02285_c), EC 1.1.1.158, 1.3.1.98
   UDP-MurNAc + NADP ⇌ UDP-N-acetylglucosamine enolpyruvate + NADPH + H+  (cytosol)
   Genes: hps:HPSH_07235

16. UDP-N-acetylmuramate:NADP+ oxidoreductase (rxn02284_c), EC 1.1.1.158, 1.3.1.98
   UDP-MurNAc + NAD ⇌ NADH + H+ + UDP-N-acetylglucosamine enolpyruvate  (cytosol)
   Genes: hps:HPSH_07235

17. acetyl-CoA:UDP-4-amino-4,6-dideoxy-N-acetyl-beta-L-altrosamine 4-N-acetyltransferase (rxn16683_c), EC 2.3.1.-, 2.3.1.202
   UDP-2-acetamido-4-amino-2,4,6-trideoxy-beta-L-altrose + Acetyl-CoA → UDP-2,4-bis(acetamido)-2,4,6-trideoxy-beta-L-altropyranose + CoA + H+  (cytosol)
   Genes: clr:UPTC16701_1295

18. UDP-2,4-bis(acetamido)-2,4,6-trideoxy-beta-L-altropyranose hydrolase (rxn16675_c), EC 3.6.1.57
   UDP-2,4-bis(acetamido)-2,4,6-trideoxy-beta-L-altropyranose + H2O ⇌ 2,4-Bis(acetamido)-2,4,6-trideoxy-beta-L-altropyranose + UDP  (cytosol)
   Genes: hhr:HPSH417_01635

19. phosphoenolpyruvate:2,4-bis(acetylamino)-2,4,6-trideoxy-beta-L-altropyranose transferase (phosphate-hydrolysing, 2,7-acetylamino-transfering, 2-carboxy-2-oxoethyl-forming) (rxn16682_c), EC 2.5.1.97
   H2O + Phosphoenolpyruvate + 2,4-Bis(acetamido)-2,4,6-trideoxy-beta-L-altropyranose → 5,7-Bis(acetylamino)-3,5,7,9-tetradeoxy-L-glycero-alpha-L-manno-2-nonulopyranosonic acid + Phosphate  (cytosol)
   Genes: hhq:HPSH169_00865

20. CTP:pseudaminate cytidylyltransferase (rxn16684_c), EC 2.7.7.81
   5,7-Bis(acetylamino)-3,5,7,9-tetradeoxy-L-glycero-alpha-L-manno-2-nonulopyranosonic acid + CTP → CMP-5,7-diacetamido-3,5,7,9-tetradeoxy-L-glycero-alpha-L-manno-non-2-ulopyranosonate + PPi + H+  (cytosol)
   Genes: eol:Emtol_0612 or hhr:HPSH417_01630

21. Ctp:N-Glycoloylneuraminate Cytidylyltransferase (rxn02943_c), EC 2.7.7.43
   NeuNGc + CTP → CMP-NeuNGc + PPi + H+  (cytosol)
   Genes: cji:CJSA_1085